A KEGG organism pathway
Organism: Methylobacterium oryzae (Prokaryotes > Bacteria > Alphaproteobacteria > Methylobacterium) (part 1 of 9)
Derived from the reference map by orthology, which does not show that the pathway is active here.

[Reaction sequence 1]
1. Acetyl-[acyl-carrier protein] + Malonyl-[acyl-carrier protein] <=> Acetoacetyl-[acp]. Acetyl-[acyl-carrier protein] + Malonyl-[acyl-carrier protein] <=> Acetoacetyl-[acp] + CO2 + Acyl-carrier protein (R04355, EC 2.3.1.179, 2.3.1.41). Catalysed by 3-oxoacyl-[acyl-carrier-protein] synthase I: MOC_3049; 3-oxoacyl-[acyl-carrier-protein] synthase II: MOC_2305, MOC_3449, MOC_5723.
2. Acetoacetyl-[acp] <=> (3R)-3-Hydroxybutanoyl-[acyl-carrier protein]. (3R)-3-Hydroxybutanoyl-[acyl-carrier protein] + NADP+ <=> Acetoacetyl-[acp] + NADPH + H+ (R04533, EC 1.1.1.100). Catalysed by 3-oxoacyl-[acyl-carrier protein] reductase: MOC_0518, MOC_0542, MOC_0585, MOC_2118, fabG (MOC_2303), MOC_3218, MOC_3448.
3. (3R)-3-Hydroxybutanoyl-[acyl-carrier protein] <=> But-2-enoyl-[acyl-carrier protein]. (3R)-3-Hydroxybutanoyl-[acyl-carrier protein] <=> But-2-enoyl-[acyl-carrier protein] + H2O (R04428, EC 4.2.1.59). Catalysed by 3-hydroxyacyl-[acyl-carrier protein] dehydratase / trans-2-decenoyl-[acyl-carrier protein] isomerase: fabA (MOC_3050); 3-hydroxyacyl-[acyl-carrier-protein] dehydratase: MOC_3949, fabZ (MOC_5722).
4. But-2-enoyl-[acyl-carrier protein] <=> Butyryl-[acp]. Butyryl-[acp] + NAD+ <=> But-2-enoyl-[acyl-carrier protein] + NADH + H+ (R04429, EC 1.3.1.9). Catalysed by enoyl-[acyl-carrier protein] reductase I: MOC_3047, MOC_6103. Alternatively: Butyryl-[acp] + NADP+ <=> But-2-enoyl-[acyl-carrier protein] + NADPH + H+ (R04430, EC 1.3.1.10). Catalysed by enoyl-[acyl-carrier protein] reductase I: MOC_3047, MOC_6103.
5. Butyryl-[acp] + Malonyl-[acyl-carrier protein] <=> 3-Oxohexanoyl-[acp]. Butyryl-[acp] + Malonyl-[acyl-carrier protein] <=> 3-Oxohexanoyl-[acp] + CO2 + Acyl-carrier protein (R04952, EC 2.3.1.179, 2.3.1.41). Catalysed by 3-oxoacyl-[acyl-carrier-protein] synthase I: MOC_3049; 3-oxoacyl-[acyl-carrier-protein] synthase II: MOC_2305, MOC_3449, MOC_5723.
6. 3-Oxohexanoyl-[acp] <=> (3R)-3-Hydroxyhexanoyl-[acyl-carrier protein]. (3R)-3-Hydroxyhexanoyl-[acyl-carrier protein] + NADP+ <=> 3-Oxohexanoyl-[acp] + NADPH + H+ (R04953, EC 1.1.1.100). Catalysed by 3-oxoacyl-[acyl-carrier protein] reductase: MOC_0518, MOC_0542, MOC_0585, MOC_2118, fabG, MOC_3218, MOC_3448.
7. (3R)-3-Hydroxyhexanoyl-[acyl-carrier protein] <=> trans-Hex-2-enoyl-[acp]. (3R)-3-Hydroxyhexanoyl-[acyl-carrier protein] <=> trans-Hex-2-enoyl-[acp] + H2O (R04954, EC 4.2.1.59). Catalysed by 3-hydroxyacyl-[acyl-carrier protein] dehydratase / trans-2-decenoyl-[acyl-carrier protein] isomerase: fabA; 3-hydroxyacyl-[acyl-carrier-protein] dehydratase: MOC_3949, fabZ.
8. trans-Hex-2-enoyl-[acp] <=> Hexanoyl-[acp]. Hexanoyl-[acp] + NAD+ <=> trans-Hex-2-enoyl-[acp] + NADH + H+ (R04955, EC 1.3.1.9). Catalysed by enoyl-[acyl-carrier protein] reductase I: MOC_3047, MOC_6103. Alternatively: Hexanoyl-[acp] + NADP+ <=> trans-Hex-2-enoyl-[acp] + NADPH + H+ (R04956, EC 1.3.1.10). Catalysed by enoyl-[acyl-carrier protein] reductase I: MOC_3047, MOC_6103.
9. Hexanoyl-[acp] + Malonyl-[acyl-carrier protein] <=> 3-Oxooctanoyl-[acp]. Hexanoyl-[acp] + Malonyl-[acyl-carrier protein] <=> 3-Oxooctanoyl-[acp] + CO2 + Acyl-carrier protein (R04957, EC 2.3.1.179, 2.3.1.41). Catalysed by 3-oxoacyl-[acyl-carrier-protein] synthase I: MOC_3049; 3-oxoacyl-[acyl-carrier-protein] synthase II: MOC_2305, MOC_3449, MOC_5723.
10. 3-Oxooctanoyl-[acp] <=> (3R)-3-Hydroxyoctanoyl-[acyl-carrier protein]. (3R)-3-Hydroxyoctanoyl-[acyl-carrier protein] + NADP+ <=> 3-Oxooctanoyl-[acp] + NADPH + H+ (R04536, EC 1.1.1.100). Catalysed by 3-oxoacyl-[acyl-carrier protein] reductase: MOC_0518, MOC_0542, MOC_0585, MOC_2118, fabG, MOC_3218, MOC_3448.
11. (3R)-3-Hydroxyoctanoyl-[acyl-carrier protein] <=> trans-Oct-2-enoyl-[acp]. (3R)-3-Hydroxyoctanoyl-[acyl-carrier protein] <=> trans-Oct-2-enoyl-[acp] + H2O (R04537, EC 4.2.1.59). Catalysed by 3-hydroxyacyl-[acyl-carrier protein] dehydratase / trans-2-decenoyl-[acyl-carrier protein] isomerase: fabA; 3-hydroxyacyl-[acyl-carrier-protein] dehydratase: MOC_3949, fabZ.
12. trans-Oct-2-enoyl-[acp] <=> Octanoyl-[acp]. Octanoyl-[acp] + NAD+ <=> trans-Oct-2-enoyl-[acp] + NADH + H+ (R04958, EC 1.3.1.9). Catalysed by enoyl-[acyl-carrier protein] reductase I: MOC_3047, MOC_6103. Alternatively: Octanoyl-[acp] + NADP+ <=> trans-Oct-2-enoyl-[acp] + NADPH + H+ (R04959, EC 1.3.1.10). Catalysed by enoyl-[acyl-carrier protein] reductase I: MOC_3047, MOC_6103.
13. Octanoyl-[acp] + Malonyl-[acyl-carrier protein] <=> 3-Oxodecanoyl-[acp]. Octanoyl-[acp] + Malonyl-[acyl-carrier protein] <=> 3-Oxodecanoyl-[acp] + CO2 + Acyl-carrier protein (R04960, EC 2.3.1.179, 2.3.1.41). Catalysed by 3-oxoacyl-[acyl-carrier-protein] synthase I: MOC_3049; 3-oxoacyl-[acyl-carrier-protein] synthase II: MOC_2305, MOC_3449, MOC_5723.
14. 3-Oxodecanoyl-[acp] <=> (3R)-3-Hydroxydecanoyl-[acyl-carrier protein]. (3R)-3-Hydroxydecanoyl-[acyl-carrier protein] + NADP+ <=> 3-Oxodecanoyl-[acp] + NADPH (R04534, EC 1.1.1.100). Catalysed by 3-oxoacyl-[acyl-carrier protein] reductase: MOC_0518, MOC_0542, MOC_0585, MOC_2118, fabG, MOC_3218, MOC_3448.
15. (3R)-3-Hydroxydecanoyl-[acyl-carrier protein] <=> trans-Dec-2-enoyl-[acp]. (3R)-3-Hydroxydecanoyl-[acyl-carrier protein] <=> trans-Dec-2-enoyl-[acp] + H2O (R04535, EC 4.2.1.59). Catalysed by 3-hydroxyacyl-[acyl-carrier protein] dehydratase / trans-2-decenoyl-[acyl-carrier protein] isomerase: fabA; 3-hydroxyacyl-[acyl-carrier-protein] dehydratase: MOC_3949, fabZ.
16. trans-Dec-2-enoyl-[acp] <=> Decanoyl-[acp]. Decanoyl-[acp] + NAD+ <=> trans-Dec-2-enoyl-[acp] + NADH + H+ (R04961, EC 1.3.1.9). Catalysed by enoyl-[acyl-carrier protein] reductase I: MOC_3047, MOC_6103. Alternatively: Decanoyl-[acp] + NADP+ <=> trans-Dec-2-enoyl-[acp] + NADPH + H+ (R04962, EC 1.3.1.10). Catalysed by enoyl-[acyl-carrier protein] reductase I: MOC_3047, MOC_6103.
17. Decanoyl-[acp] + Malonyl-[acyl-carrier protein] <=> 3-Oxododecanoyl-[acp]. Decanoyl-[acp] + Malonyl-[acyl-carrier protein] <=> 3-Oxododecanoyl-[acp] + CO2 + Acyl-carrier protein (R04963, EC 2.3.1.179, 2.3.1.41). Catalysed by 3-oxoacyl-[acyl-carrier-protein] synthase I: MOC_3049; 3-oxoacyl-[acyl-carrier-protein] synthase II: MOC_2305, MOC_3449, MOC_5723.
18. 3-Oxododecanoyl-[acp] <=> (3R)-3-Hydroxydodecanoyl-[acyl-carrier protein]. (3R)-3-Hydroxydodecanoyl-[acyl-carrier protein] + NADP+ <=> 3-Oxododecanoyl-[acp] + NADPH + H+ (R04964, EC 1.1.1.100). Catalysed by 3-oxoacyl-[acyl-carrier protein] reductase: MOC_0518, MOC_0542, MOC_0585, MOC_2118, fabG, MOC_3218, MOC_3448.
19. (3R)-3-Hydroxydodecanoyl-[acyl-carrier protein] <=> trans-Dodec-2-enoyl-[acp]. (3R)-3-Hydroxydodecanoyl-[acyl-carrier protein] <=> trans-Dodec-2-enoyl-[acp] + H2O (R04965, EC 4.2.1.59). Catalysed by 3-hydroxyacyl-[acyl-carrier protein] dehydratase / trans-2-decenoyl-[acyl-carrier protein] isomerase: fabA; 3-hydroxyacyl-[acyl-carrier-protein] dehydratase: MOC_3949, fabZ.
20. trans-Dodec-2-enoyl-[acp] <=> Dodecanoyl-[acyl-carrier protein]. Dodecanoyl-[acyl-carrier protein] + NAD+ <=> trans-Dodec-2-enoyl-[acp] + NADH + H+ (R04724, EC 1.3.1.9). Catalysed by enoyl-[acyl-carrier protein] reductase I: MOC_3047, MOC_6103. Alternatively: Dodecanoyl-[acyl-carrier protein] + NADP+ <=> trans-Dodec-2-enoyl-[acp] + NADPH + H+ (R04725, EC 1.3.1.10). Catalysed by enoyl-[acyl-carrier protein] reductase I: MOC_3047, MOC_6103.
21. Dodecanoyl-[acyl-carrier protein] + Malonyl-[acyl-carrier protein] <=> 3-Oxotetradecanoyl-[acp]. Dodecanoyl-[acyl-carrier protein] + Malonyl-[acyl-carrier protein] <=> 3-Oxotetradecanoyl-[acp] + CO2 + Acyl-carrier protein (R04726, EC 2.3.1.179, 2.3.1.41). Catalysed by 3-oxoacyl-[acyl-carrier-protein] synthase I: MOC_3049; 3-oxoacyl-[acyl-carrier-protein] synthase II: MOC_2305, MOC_3449, MOC_5723.
22. 3-Oxotetradecanoyl-[acp] <=> (3R)-3-Hydroxytetradecanoyl-[acyl-carrier protein]. (3R)-3-Hydroxytetradecanoyl-[acyl-carrier protein] + NADP+ <=> 3-Oxotetradecanoyl-[acp] + NADPH + H+ (R04566, EC 1.1.1.100). Catalysed by 3-oxoacyl-[acyl-carrier protein] reductase: MOC_0518, MOC_0542, MOC_0585, MOC_2118, fabG, MOC_3218, MOC_3448.
23. (3R)-3-Hydroxytetradecanoyl-[acyl-carrier protein] <=> trans-Tetradec-2-enoyl-[acp]. (3R)-3-Hydroxytetradecanoyl-[acyl-carrier protein] <=> trans-Tetradec-2-enoyl-[acp] + H2O (R04568, EC 4.2.1.59). Catalysed by 3-hydroxyacyl-[acyl-carrier protein] dehydratase / trans-2-decenoyl-[acyl-carrier protein] isomerase: fabA; 3-hydroxyacyl-[acyl-carrier-protein] dehydratase: MOC_3949, fabZ.
24. trans-Tetradec-2-enoyl-[acp] <=> Tetradecanoyl-[acp]. Tetradecanoyl-[acp] + NAD+ <=> trans-Tetradec-2-enoyl-[acp] + NADH + H+ (R04966, EC 1.3.1.9). Catalysed by enoyl-[acyl-carrier protein] reductase I: MOC_3047, MOC_6103. Alternatively: Tetradecanoyl-[acp] + NADP+ <=> trans-Tetradec-2-enoyl-[acp] + NADPH + H+ (R04967, EC 1.3.1.10). Catalysed by enoyl-[acyl-carrier protein] reductase I: MOC_3047, MOC_6103.
25. Tetradecanoyl-[acp] + Malonyl-[acyl-carrier protein] <=> 3-Oxohexadecanoyl-[acp]. Tetradecanoyl-[acp] + Malonyl-[acyl-carrier protein] <=> 3-Oxohexadecanoyl-[acp] + CO2 + Acyl-carrier protein (R04968, EC 2.3.1.179, 2.3.1.41). Catalysed by 3-oxoacyl-[acyl-carrier-protein] synthase I: MOC_3049; 3-oxoacyl-[acyl-carrier-protein] synthase II: MOC_2305, MOC_3449, MOC_5723.
26. 3-Oxohexadecanoyl-[acp] <=> (3R)-3-Hydroxypalmitoyl-[acyl-carrier protein]. (3R)-3-Hydroxypalmitoyl-[acyl-carrier protein] + NADP+ <=> 3-Oxohexadecanoyl-[acp] + NADPH + H+ (R04543, EC 1.1.1.100). Catalysed by 3-oxoacyl-[acyl-carrier protein] reductase: MOC_0518, MOC_0542, MOC_0585, MOC_2118, fabG, MOC_3218, MOC_3448.
27. (3R)-3-Hydroxypalmitoyl-[acyl-carrier protein] <=> trans-Hexadec-2-enoyl-[acp]. (3R)-3-Hydroxypalmitoyl-[acyl-carrier protein] <=> trans-Hexadec-2-enoyl-[acp] + H2O (R04544, EC 4.2.1.59). Catalysed by 3-hydroxyacyl-[acyl-carrier protein] dehydratase / trans-2-decenoyl-[acyl-carrier protein] isomerase: fabA; 3-hydroxyacyl-[acyl-carrier-protein] dehydratase: MOC_3949, fabZ.
28. trans-Hexadec-2-enoyl-[acp] <=> Hexadecanoyl-[acp]. Hexadecanoyl-[acp] + NAD+ <=> trans-Hexadec-2-enoyl-[acp] + NADH + H+ (R04969, EC 1.3.1.9). Catalysed by enoyl-[acyl-carrier protein] reductase I: MOC_3047, MOC_6103. Alternatively: Hexadecanoyl-[acp] + NADP+ <=> trans-Hexadec-2-enoyl-[acp] + NADPH + H+ (R04970, EC 1.3.1.10). Catalysed by enoyl-[acyl-carrier protein] reductase I: MOC_3047, MOC_6103.

[Reaction sequence 2]
1. Palmitoyl-CoA <=> trans-Hexadec-2-enoyl-CoA. Palmitoyl-CoA + FAD <=> trans-Hexadec-2-enoyl-CoA + FADH2 (R01279, EC 1.3.8.7). Catalysed by acyl-CoA dehydrogenase: MOC_0193, MOC_2223, MOC_3217, MOC_5111.
2. trans-Hexadec-2-enoyl-CoA <=> (S)-3-Hydroxyhexadecanoyl-CoA. (S)-3-Hydroxyhexadecanoyl-CoA <=> trans-Hexadec-2-enoyl-CoA + H2O (R04738, EC 4.2.1.17). Catalysed by enoyl-CoA hydratase: MOC_4329; 3-hydroxyacyl-CoA dehydrogenase / enoyl-CoA hydratase / 3-hydroxybutyryl-CoA epimerase: MOC_0005.
3. (S)-3-Hydroxyhexadecanoyl-CoA <=> 3-Oxopalmitoyl-CoA. (S)-3-Hydroxyhexadecanoyl-CoA + NAD+ <=> 3-Oxopalmitoyl-CoA + NADH + H+ (R04737, EC 1.1.1.35). Catalysed by 3-hydroxyacyl-CoA dehydrogenase / enoyl-CoA hydratase / 3-hydroxybutyryl-CoA epimerase: MOC_0005; 3-hydroxyacyl-CoA dehydrogenase: MOC_1277, MOC_3767.
4. 3-Oxopalmitoyl-CoA <=> Tetradecanoyl-CoA + Acetyl-CoA. Tetradecanoyl-CoA + Acetyl-CoA <=> CoA + 3-Oxopalmitoyl-CoA (R03991, EC 2.3.1.16). Catalysed by acetyl-CoA acyltransferase: MOC_3766.
5. Tetradecanoyl-CoA <=> trans-Tetradec-2-enoyl-CoA. Tetradecanoyl-CoA + FAD <=> trans-Tetradec-2-enoyl-CoA + FADH2 (R03990, EC 1.3.8.7). Catalysed by acyl-CoA dehydrogenase: MOC_0193, MOC_2223, MOC_3217, MOC_5111.
6. trans-Tetradec-2-enoyl-CoA <=> (S)-3-Hydroxytetradecanoyl-CoA. (S)-3-Hydroxytetradecanoyl-CoA <=> trans-Tetradec-2-enoyl-CoA + H2O (R04740, EC 4.2.1.17). Catalysed by enoyl-CoA hydratase: MOC_4329; 3-hydroxyacyl-CoA dehydrogenase / enoyl-CoA hydratase / 3-hydroxybutyryl-CoA epimerase: MOC_0005.
7. (S)-3-Hydroxytetradecanoyl-CoA <=> 3-Oxotetradecanoyl-CoA. (S)-3-Hydroxytetradecanoyl-CoA + NAD+ <=> 3-Oxotetradecanoyl-CoA + NADH (R04739, EC 1.1.1.35). Catalysed by 3-hydroxyacyl-CoA dehydrogenase / enoyl-CoA hydratase / 3-hydroxybutyryl-CoA epimerase: MOC_0005; 3-hydroxyacyl-CoA dehydrogenase: MOC_1277, MOC_3767.
8. 3-Oxotetradecanoyl-CoA <=> Lauroyl-CoA + Acetyl-CoA. Lauroyl-CoA + Acetyl-CoA <=> CoA + 3-Oxotetradecanoyl-CoA (R03858, EC 2.3.1.16). Catalysed by acetyl-CoA acyltransferase: MOC_3766.
9. Lauroyl-CoA <=> 2-trans-Dodecenoyl-CoA. Lauroyl-CoA + FAD <=> 2-trans-Dodecenoyl-CoA + FADH2 (R03857, EC 1.3.8.7). Catalysed by acyl-CoA dehydrogenase: MOC_0193, MOC_2223, MOC_3217, MOC_5111.
10. 2-trans-Dodecenoyl-CoA <=> (S)-3-Hydroxydodecanoyl-CoA. (S)-3-Hydroxydodecanoyl-CoA <=> 2-trans-Dodecenoyl-CoA + H2O (R04170, EC 4.2.1.17). Catalysed by enoyl-CoA hydratase: MOC_4329; 3-hydroxyacyl-CoA dehydrogenase / enoyl-CoA hydratase / 3-hydroxybutyryl-CoA epimerase: MOC_0005.
11. (S)-3-Hydroxydodecanoyl-CoA <=> 3-Oxododecanoyl-CoA. (S)-3-Hydroxydodecanoyl-CoA + NAD+ <=> 3-Oxododecanoyl-CoA + NADH + H+ (R04741, EC 1.1.1.35). Catalysed by 3-hydroxyacyl-CoA dehydrogenase / enoyl-CoA hydratase / 3-hydroxybutyryl-CoA epimerase: MOC_0005; 3-hydroxyacyl-CoA dehydrogenase: MOC_1277, MOC_3767.
12. 3-Oxododecanoyl-CoA <=> Decanoyl-CoA + Acetyl-CoA. Decanoyl-CoA + Acetyl-CoA <=> CoA + 3-Oxododecanoyl-CoA (R04742, EC 2.3.1.16). Catalysed by acetyl-CoA acyltransferase: MOC_3766.
13. Decanoyl-CoA <=> trans-Dec-2-enoyl-CoA. Decanoyl-CoA + FAD <=> trans-Dec-2-enoyl-CoA + FADH2 (R04754, EC 1.3.8.7). Catalysed by acyl-CoA dehydrogenase: MOC_0193, MOC_2223, MOC_3217, MOC_5111.
14. trans-Dec-2-enoyl-CoA <=> (S)-Hydroxydecanoyl-CoA. (S)-Hydroxydecanoyl-CoA <=> trans-Dec-2-enoyl-CoA + H2O (R04744, EC 4.2.1.17). Catalysed by enoyl-CoA hydratase: MOC_4329; 3-hydroxyacyl-CoA dehydrogenase / enoyl-CoA hydratase / 3-hydroxybutyryl-CoA epimerase: MOC_0005.
15. (S)-Hydroxydecanoyl-CoA <=> 3-Oxodecanoyl-CoA. (S)-Hydroxydecanoyl-CoA + NAD+ <=> 3-Oxodecanoyl-CoA + NADH + H+ (R04743, EC 1.1.1.35). Catalysed by 3-hydroxyacyl-CoA dehydrogenase: MOC_1277, MOC_3767.
16. 3-Oxodecanoyl-CoA <=> Octanoyl-CoA + Acetyl-CoA. Octanoyl-CoA + Acetyl-CoA <=> CoA + 3-Oxodecanoyl-CoA (R03778, EC 2.3.1.16). Catalysed by acetyl-CoA acyltransferase: MOC_3766.
17. Octanoyl-CoA <=> trans-Oct-2-enoyl-CoA. Octanoyl-CoA + FAD <=> trans-Oct-2-enoyl-CoA + FADH2 (R03777, EC 1.3.8.7). Catalysed by acyl-CoA dehydrogenase: MOC_0193, MOC_2223, MOC_3217, MOC_5111.
18. trans-Oct-2-enoyl-CoA <=> (S)-3-Hydroxyoctanoyl-CoA. (S)-3-Hydroxyoctanoyl-CoA <=> trans-Oct-2-enoyl-CoA + H2O (R04746, EC 4.2.1.17). Catalysed by enoyl-CoA hydratase: MOC_4329; 3-hydroxyacyl-CoA dehydrogenase / enoyl-CoA hydratase / 3-hydroxybutyryl-CoA epimerase: MOC_0005.
19. (S)-3-Hydroxyoctanoyl-CoA <=> 3-Oxooctanoyl-CoA. (S)-3-Hydroxyoctanoyl-CoA + NAD+ <=> 3-Oxooctanoyl-CoA + NADH + H+ (R04745, EC 1.1.1.35). Catalysed by 3-hydroxyacyl-CoA dehydrogenase / enoyl-CoA hydratase / 3-hydroxybutyryl-CoA epimerase: MOC_0005; 3-hydroxyacyl-CoA dehydrogenase: MOC_1277, MOC_3767.
20. 3-Oxooctanoyl-CoA <=> Hexanoyl-CoA + Acetyl-CoA. Hexanoyl-CoA + Acetyl-CoA <=> CoA + 3-Oxooctanoyl-CoA (R04747, EC 2.3.1.16). Catalysed by acetyl-CoA acyltransferase: MOC_3766.
21. Hexanoyl-CoA <=> trans-Hex-2-enoyl-CoA. Hexanoyl-CoA + FAD <=> trans-Hex-2-enoyl-CoA + FADH2 (R04751, EC 1.3.8.7). Catalysed by acyl-CoA dehydrogenase: MOC_0193, MOC_2223, MOC_3217, MOC_5111.
22. trans-Hex-2-enoyl-CoA <=> (S)-Hydroxyhexanoyl-CoA. (S)-Hydroxyhexanoyl-CoA <=> trans-Hex-2-enoyl-CoA + H2O (R04749, EC 4.2.1.17). Catalysed by enoyl-CoA hydratase: MOC_4329; 3-hydroxyacyl-CoA dehydrogenase / enoyl-CoA hydratase / 3-hydroxybutyryl-CoA epimerase: MOC_0005.
23. (S)-Hydroxyhexanoyl-CoA <=> 3-Oxohexanoyl-CoA. (S)-Hydroxyhexanoyl-CoA + NAD+ <=> 3-Oxohexanoyl-CoA + NADH + H+ (R04748, EC 1.1.1.35). Catalysed by 3-hydroxyacyl-CoA dehydrogenase / enoyl-CoA hydratase / 3-hydroxybutyryl-CoA epimerase: MOC_0005; 3-hydroxyacyl-CoA dehydrogenase: MOC_1277, MOC_3767.
24. 3-Oxohexanoyl-CoA <=> Butanoyl-CoA + Acetyl-CoA. Acetyl-CoA + Butanoyl-CoA <=> CoA + 3-Oxohexanoyl-CoA (R01177, EC 2.3.1.16, 2.3.1.9). Catalysed by acetyl-CoA C-acetyltransferase: MOC_0002, MOC_0868, MOC_1279, MOC_1611, MOC_5112, MOC_5827; acetyl-CoA acyltransferase: MOC_3766.
25. Butanoyl-CoA <=> Crotonoyl-CoA. Butanoyl-CoA + FAD <=> FADH2 + Crotonoyl-CoA (R01175, EC 1.3.8.7). Catalysed by acyl-CoA dehydrogenase: MOC_0193, MOC_2223, MOC_3217, MOC_5111.
26. Crotonoyl-CoA <=> (S)-3-Hydroxybutanoyl-CoA. (S)-3-Hydroxybutanoyl-CoA <=> Crotonoyl-CoA + H2O (R03026, EC 4.2.1.150, 4.2.1.17). Catalysed by enoyl-CoA hydratase: MOC_4329; short-chain-enoyl-CoA hydratase: MOC_3280; 3-hydroxyacyl-CoA dehydrogenase / enoyl-CoA hydratase / 3-hydroxybutyryl-CoA epimerase: MOC_0005.
27. (S)-3-Hydroxybutanoyl-CoA <=> Acetoacetyl-CoA. (S)-3-Hydroxybutanoyl-CoA + NAD+ <=> Acetoacetyl-CoA + NADH + H+ (R01975, EC 1.1.1.35). Catalysed by 3-hydroxyacyl-CoA dehydrogenase / enoyl-CoA hydratase / 3-hydroxybutyryl-CoA epimerase: MOC_0005; 3-hydroxyacyl-CoA dehydrogenase: MOC_1277, MOC_3767.
28. Acetoacetyl-CoA <=> Acetyl-CoA. 2 Acetyl-CoA <=> CoA + Acetoacetyl-CoA (R00238, EC 2.3.1.16, 2.3.1.9). Catalysed by acetyl-CoA C-acetyltransferase: MOC_0002, MOC_0868, MOC_1279, MOC_1611, MOC_5112, MOC_5827; acetyl-CoA acyltransferase: MOC_3766.

[Reaction sequence 3]
1. Acetyl-CoA + Oxaloacetate <=> Citrate. Citrate + CoA <=> Acetyl-CoA + H2O + Oxaloacetate (R00351, EC 2.3.3.1). Catalysed by citrate synthase: gltA (MOC_2415).
2. Citrate <=> Isocitrate. Citrate <=> cis-Aconitate + H2O (R01325, EC 4.2.1.3). Catalysed by aconitate hydratase: MOC_0591, acnA (MOC_4102). Then: Isocitrate <=> cis-Aconitate + H2O (R01900, EC 4.2.1.3). Catalysed by aconitate hydratase: MOC_0591, acnA. Alternatively: Citrate <=> Isocitrate (R01324, EC 4.2.1.3). Catalysed by aconitate hydratase: MOC_0591, acnA.
3. Isocitrate <=> 2-Oxoglutarate. Isocitrate + NADP+ <=> Oxalosuccinate + NADPH + H+ (R01899, EC 1.1.1.42). Catalysed by isocitrate dehydrogenase: MOC_6269. Then: Oxalosuccinate <=> 2-Oxoglutarate + CO2 (R00268, EC 1.1.1.42). Catalysed by isocitrate dehydrogenase: MOC_6269. Alternatively: Isocitrate + NADP+ <=> 2-Oxoglutarate + CO2 + NADPH + H+ (R00267, EC 1.1.1.42). Catalysed by isocitrate dehydrogenase: MOC_6269.
4. 2-Oxoglutarate + Enzyme N6-(lipoyl)lysine => [Dihydrolipoyllysine-residue succinyltransferase] S-succinyldihydrolipoyllysine. 2-Oxoglutarate + Thiamin diphosphate <=> 3-Carboxy-1-hydroxypropyl-ThPP + CO2 (R00621, EC 1.2.4.2). Catalysed by 2-oxoglutarate dehydrogenase E1 component: sucA (MOC_1136). Then: 3-Carboxy-1-hydroxypropyl-ThPP + Enzyme N6-(lipoyl)lysine <=> [Dihydrolipoyllysine-residue succinyltransferase] S-succinyldihydrolipoyllysine + Thiamin diphosphate (R03316, EC 1.2.4.2). Catalysed by 2-oxoglutarate dehydrogenase E1 component: sucA. Alternatively: 2-Oxoglutarate + Enzyme N6-(lipoyl)lysine <=> [Dihydrolipoyllysine-residue succinyltransferase] S-succinyldihydrolipoyllysine + CO2 (R01700, EC 1.2.4.2). Catalysed by 2-oxoglutarate dehydrogenase E1 component: sucA.
5. [Dihydrolipoyllysine-residue succinyltransferase] S-succinyldihydrolipoyllysine => Succinyl-CoA + Enzyme N6-(dihydrolipoyl)lysine. Succinyl-CoA + Enzyme N6-(dihydrolipoyl)lysine <=> CoA + [Dihydrolipoyllysine-residue succinyltransferase] S-succinyldihydrolipoyllysine (R02570, EC 2.3.1.61). Catalysed by 2-oxoglutarate dehydrogenase E2 component (dihydrolipoamide succinyltransferase): sucB (MOC_1138).
6. Enzyme N6-(dihydrolipoyl)lysine <=> Enzyme N6-(lipoyl)lysine. Enzyme N6-(dihydrolipoyl)lysine + NAD+ <=> Enzyme N6-(lipoyl)lysine + NADH + H+ (R07618, EC 1.8.1.4). Catalysed by dihydrolipoyl dehydrogenase: MOC_1140, lpdA (MOC_1210), MOC_4250, MOC_6193.
7. Succinyl-CoA <=> Succinate. ATP + Succinate + CoA <=> ADP + Orthophosphate + Succinyl-CoA (R00405, EC 6.2.1.5). Catalysed by succinyl-CoA synthetase alpha subunit: MOC_1135; succinyl-CoA synthetase beta subunit: MOC_1134.
8. Succinate <=> Fumarate. Quinone + Succinate <=> Hydroquinone + Fumarate (R02164, EC 1.3.5.1). Catalysed by succinate dehydrogenase flavoprotein subunit: sdhA (MOC_0615); succinate dehydrogenase iron-sulfur subunit: MOC_0616; succinate dehydrogenase cytochrome b subunit: sdhC (MOC_0613); succinate dehydrogenase membrane anchor subunit: sdhD (MOC_0614).
9. Fumarate <=> (S)-Malate. (S)-Malate <=> Fumarate + H2O (R01082, EC 4.2.1.2). Catalysed by fumarate hydratase, class II: fumC (MOC_5179), MOC_5564.
10. (S)-Malate <=> Oxaloacetate. (S)-Malate + NAD+ <=> Oxaloacetate + NADH + H+ (R00342, EC 1.1.1.37). Catalysed by malate dehydrogenase: mdh (MOC_1133). Alternatively: (S)-Malate + Quinone <=> Oxaloacetate + Hydroquinone (R00361, EC 1.1.5.4). Catalysed by malate dehydrogenase (quinone): mqo (MOC_0336), MOC_5561.

[Reaction sequence 4 (genes listed for only part of it)]
1. GTP <=> Formamidopyrimidine nucleoside triphosphate. GTP + H2O <=> Formamidopyrimidine nucleoside triphosphate (R00428, EC 3.5.4.16). Catalysed by GTP cyclohydrolase IA: folE (MOC_5326).
2. Formamidopyrimidine nucleoside triphosphate <=> 2,5-Diaminopyrimidine nucleoside triphosphate. Formamidopyrimidine nucleoside triphosphate + H2O <=> 2,5-Diaminopyrimidine nucleoside triphosphate + Formate (R05046, EC 3.5.4.16). Catalysed by GTP cyclohydrolase IA: folE.
3. 2,5-Diaminopyrimidine nucleoside triphosphate <=> 2,5-Diamino-6-(5'-triphosphoryl-3',4'-trihydroxy-2'-oxopentyl)-amino-4-oxopyrimidine (R05048, EC 3.5.4.16). Catalysed by GTP cyclohydrolase IA: folE.
4. 2,5-Diamino-6-(5'-triphosphoryl-3',4'-trihydroxy-2'-oxopentyl)-amino-4-oxopyrimidine <=> 7,8-Dihydroneopterin 3'-triphosphate. 7,8-Dihydroneopterin 3'-triphosphate + H2O <=> 2,5-Diamino-6-(5'-triphosphoryl-3',4'-trihydroxy-2'-oxopentyl)-amino-4-oxopyrimidine (R04639, EC 3.5.4.16). Catalysed by GTP cyclohydrolase IA: folE.
5. 7,8-Dihydroneopterin 3'-triphosphate <=> Dihydroneopterin phosphate. Reaction R04638. No gene is listed for this step.
6. Dihydroneopterin phosphate <=> 7,8-Dihydroneopterin. Reaction R04621. No gene is listed for this step.
* Alternative to steps 5-6: 7,8-Dihydroneopterin 3'-triphosphate <=> 7,8-Dihydroneopterin. 7,8-Dihydroneopterin 3'-triphosphate + 3 H2O <=> 7,8-Dihydroneopterin + 3 Orthophosphate (R04620, EC 3.1.3.1). Catalysed by alkaline phosphatase D: MOC_5323.
7. 7,8-Dihydroneopterin <=> 6-(Hydroxymethyl)-7,8-dihydropterin. 7,8-Dihydroneopterin <=> Glycolaldehyde + 6-(Hydroxymethyl)-7,8-dihydropterin (R03504, EC 4.1.2.25). Catalysed by 7,8-dihydroneopterin aldolase/epimerase/oxygenase: folB (MOC_0668).
8. 6-(Hydroxymethyl)-7,8-dihydropterin <=> 6-Hydroxymethyl-7,8-dihydropterin diphosphate. ATP + 6-(Hydroxymethyl)-7,8-dihydropterin <=> AMP + 6-Hydroxymethyl-7,8-dihydropterin diphosphate (R03503, EC 2.7.6.3). Catalysed by 2-amino-4-hydroxy-6-hydroxymethyldihydropteridine diphosphokinase: folK (MOC_0667).
9. From the product of step 7: 6-(Hydroxymethyl)-7,8-dihydropterin <=> Dihydropteroate. 6-(Hydroxymethyl)-7,8-dihydropterin + 4-Aminobenzoate <=> Dihydropteroate + H2O (R03066, EC 2.5.1.15). Catalysed by dihydropteroate synthase: folP (MOC_0669).
10. From the product of step 8: 6-Hydroxymethyl-7,8-dihydropterin diphosphate <=> Dihydropteroate. 6-Hydroxymethyl-7,8-dihydropterin diphosphate + 4-Aminobenzoate <=> Diphosphate + Dihydropteroate (R03067, EC 2.5.1.15). Catalysed by dihydropteroate synthase: folP.
11. Dihydropteroate <=> Dihydrofolate. ATP + Dihydropteroate + L-Glutamate <=> ADP + Orthophosphate + Dihydrofolate (R02237, EC 6.3.2.12, 6.3.2.17). Catalysed by dihydrofolate synthase / folylpolyglutamate synthase: MOC_3887.
12. Dihydrofolate <=> Tetrahydrofolate. Tetrahydrofolate + NAD+ <=> Dihydrofolate + NADH + H+ (R00936, EC 1.5.1.3). Catalysed by dihydrofolate reductase: MOC_5184. Alternatively: Tetrahydrofolate + NADP+ <=> Dihydrofolate + NADPH + H+ (R00939, EC 1.5.1.3). Catalysed by dihydrofolate reductase: MOC_5184.

[Reaction sequence 5]
1. beta-D-Glucose 6-phosphate <=> D-Glucono-1,5-lactone 6-phosphate. beta-D-Glucose 6-phosphate + NADP+ <=> D-Glucono-1,5-lactone 6-phosphate + NADPH + H+ (R02736, EC 1.1.1.363, 1.1.1.49). Catalysed by glucose-6-phosphate 1-dehydrogenase: MOC_4456, zwf (MOC_4977). Alternatively: beta-D-Glucose 6-phosphate + NAD+ <=> D-Glucono-1,5-lactone 6-phosphate + NADH + H+ (R10907, EC 1.1.1.363). Catalysed by glucose-6-phosphate 1-dehydrogenase: MOC_4456, zwf.
2. D-Glucono-1,5-lactone 6-phosphate <=> 6-Phospho-D-gluconate. D-Glucono-1,5-lactone 6-phosphate + H2O <=> 6-Phospho-D-gluconate (R02035, EC 3.1.1.31). Catalysed by 6-phosphogluconolactonase: MOC_2733.
3. 6-Phospho-D-gluconate <=> D-Ribulose 5-phosphate. 6-Phospho-D-gluconate + NADP+ <=> D-Ribulose 5-phosphate + CO2 + NADPH + H+ (R01528, EC 1.1.1.44). Catalysed by 6-phosphogluconate dehydrogenase: gnd (MOC_2732). Alternatively: 6-Phospho-D-gluconate + NAD+ <=> D-Ribulose 5-phosphate + CO2 + NADH + H+ (R10221, EC 1.1.1.343). Catalysed by 6-phosphogluconate dehydrogenase: gnd.
4. D-Ribulose 5-phosphate <=> D-Xylulose 5-phosphate (R01529, EC 5.1.3.1). Catalysed by ribulose-phosphate 3-epimerase: rpe (MOC_4078).
5. From the product of step 3: D-Ribulose 5-phosphate <=> D-Ribose 5-phosphate. D-Ribose 5-phosphate <=> D-Ribulose 5-phosphate (R01056, EC 5.3.1.6). Catalysed by ribose 5-phosphate isomerase A: rpiA (MOC_3066).
6. D-Ribose 5-phosphate + D-Xylulose 5-phosphate <=> Sedoheptulose 7-phosphate + D-Glyceraldehyde 3-phosphate. Sedoheptulose 7-phosphate + D-Glyceraldehyde 3-phosphate <=> D-Ribose 5-phosphate + D-Xylulose 5-phosphate (R01641, EC 2.2.1.1). Catalysed by transketolase: MOC_2729, MOC_3367, MOC_3368, tkt (MOC_3372).
7. Sedoheptulose 7-phosphate + D-Glyceraldehyde 3-phosphate <=> D-Erythrose 4-phosphate + D-Fructose 6-phosphate (R08575, EC 2.2.1.2). Catalysed by transaldolase / glucose-6-phosphate isomerase: MOC_2731.
8. D-Erythrose 4-phosphate + D-Xylulose 5-phosphate <=> D-Fructose 6-phosphate + D-Glyceraldehyde 3-phosphate. D-Fructose 6-phosphate + D-Glyceraldehyde 3-phosphate <=> D-Erythrose 4-phosphate + D-Xylulose 5-phosphate (R01067, EC 2.2.1.1). Catalysed by transketolase: MOC_2729, MOC_3367, MOC_3368, tkt.
9. D-Fructose 6-phosphate <=> alpha-D-Glucose 6-phosphate. alpha-D-Glucose 6-phosphate <=> D-Fructose 6-phosphate (R13199, EC 5.3.1.9). Catalysed by transaldolase / glucose-6-phosphate isomerase: MOC_2731.
10. alpha-D-Glucose 6-phosphate <=> beta-D-Glucose 6-phosphate (R02739, EC 5.3.1.9). Catalysed by transaldolase / glucose-6-phosphate isomerase: MOC_2731.

[Reaction sequence 6]
1. Pyruvate <=> (S)-2-Acetolactate. (S)-2-Acetolactate + CO2 <=> 2 Pyruvate (R00226, EC 2.2.1.6). Catalysed by acetolactate synthase I/II/III large subunit: MOC_1113, MOC_2515, MOC_2834, ilvB (MOC_5888); acetolactate synthase I/III small subunit: ilvN (MOC_5889).
2. (S)-2-Acetolactate <=> 3-Hydroxy-3-methyl-2-oxobutanoic acid (R05071, EC 1.1.1.86). Catalysed by ketol-acid reductoisomerase: ilvC (MOC_5894).
3. 3-Hydroxy-3-methyl-2-oxobutanoic acid => (R)-2,3-Dihydroxy-3-methylbutanoate. (R)-2,3-Dihydroxy-3-methylbutanoate + NADP+ <=> 3-Hydroxy-3-methyl-2-oxobutanoic acid + NADPH + H+ (R04440, EC 1.1.1.86). Catalysed by ketol-acid reductoisomerase: ilvC.
* Alternative to steps 2-3: (S)-2-Acetolactate => (R)-2,3-Dihydroxy-3-methylbutanoate. (R)-2,3-Dihydroxy-3-methylbutanoate + NADP+ <=> (S)-2-Acetolactate + NADPH + H+ (R04439, EC 1.1.1.86). Catalysed by ketol-acid reductoisomerase: ilvC.
4. (R)-2,3-Dihydroxy-3-methylbutanoate <=> 3-Methyl-2-oxobutanoic acid. (R)-2,3-Dihydroxy-3-methylbutanoate <=> 3-Methyl-2-oxobutanoic acid + H2O (R04441, EC 4.2.1.9). Catalysed by dihydroxy-acid dehydratase: MOC_3213, ilvD (MOC_3291).
5. 3-Methyl-2-oxobutanoic acid <=> L-Valine. L-Valine + 2-Oxoglutarate <=> 3-Methyl-2-oxobutanoic acid + L-Glutamate (R01214, EC 2.6.1.42). Catalysed by branched-chain amino acid aminotransferase: ilvE (MOC_6170).
6. New starting compound: 2-Oxobutanoate <=> (S)-2-Aceto-2-hydroxybutanoate. Pyruvate + 2-Oxobutanoate <=> (S)-2-Aceto-2-hydroxybutanoate + CO2 (R08648, EC 2.2.1.6). Catalysed by acetolactate synthase I/II/III large subunit: MOC_1113, MOC_2515, MOC_2834, ilvB; acetolactate synthase I/III small subunit: ilvN.
7. (S)-2-Aceto-2-hydroxybutanoate <=> (R)-3-Hydroxy-3-methyl-2-oxopentanoate (R05069, EC 1.1.1.86). Catalysed by ketol-acid reductoisomerase: ilvC.
8. (R)-3-Hydroxy-3-methyl-2-oxopentanoate => (R)-2,3-Dihydroxy-3-methylpentanoate. (R)-2,3-Dihydroxy-3-methylpentanoate + NADP+ <=> (R)-3-Hydroxy-3-methyl-2-oxopentanoate + NADPH + H+ (R05068, EC 1.1.1.86). Catalysed by ketol-acid reductoisomerase: ilvC.

The pathway described above: Metabolic pathways - Methylobacterium oryzae
KEGG pathway mor01100
Class: Pathway map
